Glycerophospholipid metabolism in Escherichia coli H494 (part 2 of 2)
Subsystem of AGORA2 Escherichia coli H494, a genome-scale metabolic model of Escherichia coli H494, version 2.01. It holds 203 reactions and 72 genes.

104. isotetradecanoyl-glycerol-3-phosphate O-acyltransferase, EC 2.3.1.15
   Glycerol 3-phosphate + H+ + fa1coa,Iso-C14:0 CoA Isotetradecanoyl-CoA → 1-isotetradecanoyl-sn-glycerol 3-phosphate (12-methyl-tridecanoyl, iso-C14) + CoA  (cytosol)
   Genes: (WP_001272796.1 or ESQG_RS15155) or (ESQG_RS13285 and ESQG_RS09315)

105. isotetradecanoyl-1-acylglycerol-3-phosphate O-acyltransferase, EC 2.3.1.51
   1-isotetradecanoyl-sn-glycerol 3-phosphate (12-methyl-tridecanoyl, iso-C14) + fa1coa,Iso-C14:0 CoA Isotetradecanoyl-CoA → CoA + H+ + 1,2-diisotetradecanoyl-sn-glycerol 3-phosphate (12-methyl-tridecanoyl, iso-C14)  (cytosol)
   Genes: ESQG_RS09490 or WP_000965703.1

106. isotetradecanoyl-phosphatidate cytidylyltransferase, EC 2.7.7.41
   CTP + H+ + 1,2-diisotetradecanoyl-sn-glycerol 3-phosphate (12-methyl-tridecanoyl, iso-C14) → CDP-1,2-diisotetradecanoylglycerol (12-methyl-tridecanoyl, iso-C14) + Diphosphate  (cytosol)
   Genes: ESQG_RS14750 or WP_000922446.1 or ESQG_RS17955

107. isotetradecanoyl-CDPdiacylglycerolsn-glycerol-3-phosphate 3-phosphatidyltransferase, EC 2.7.8.5
   CDP-1,2-diisotetradecanoylglycerol (12-methyl-tridecanoyl, iso-C14) + Glycerol 3-phosphate → CMP + H+ + Phosphatidylglycerophosphate (12-methyltridecanoyl, iso-C14)  (cytosol)
   Genes: WP_001160187.1 or ESQG_RS14745 or ESQG_RS20460

108. isotetradecanoyl-Phosphatidylglycerophosphate phosphohydrolase, EC 3.1.3.27
   H2O + Phosphatidylglycerophosphate (12-methyltridecanoyl, iso-C14) → Phosphatidylglycerol (12-methyltridecanoyl, iso-C14) + phosphate  (cytosol)
   Genes: (WP_000154049.1 or ESQG_RS07870) or (WP_001256538.1 or ESQG_RS14095)

109. isotetradecanoyl-CDPdiacylglycerol-serine O-phosphatidyltransferase, EC 2.7.8.8
   CDP-1,2-diisotetradecanoylglycerol (12-methyl-tridecanoyl, iso-C14) + L-serine → CMP + H+ + Phosphatidylserine (12-methyl-tridecanoyl, iso-C14)  (cytosol)
   Genes: ESQG_RS23825

110. isotetradecanoyl-phosphatidylserine decarboxylase, EC 4.1.1.65
   H+ + Phosphatidylserine (12-methyl-tridecanoyl, iso-C14) → CO2 + Phosphatidylethanolamine (12-methyl-tridecanoyl, iso-C14)  (cytosol)
   Genes: ESQG_RS16035

111. isopentadecanoyl-glycerol-3-phosphate O-acyltransferase, EC 2.3.1.15
   Glycerol 3-phosphate + H+ + fa3coa,Iso-C15:0 CoA Isopentadecanoyl-CoA → 1-isopentadecanoyl-sn-glycerol 3-phosphate (13-methyl-tetradecanoyl, iso-C15) + CoA  (cytosol)
   Genes: (ESQG_RS15155 or WP_001272796.1) or (ESQG_RS09315 and ESQG_RS13285)

112. isopentadecanoyl-1-acylglycerol-3-phosphate O-acyltransferase, EC 2.3.1.51
   1-isopentadecanoyl-sn-glycerol 3-phosphate (13-methyl-tetradecanoyl, iso-C15) + fa3coa,Iso-C15:0 CoA Isopentadecanoyl-CoA → CoA + H+ + 1,2-diisopentadecanoyl-sn-glycerol 3-phosphate (13-methyl-tetradecanoyl, iso-C15)  (cytosol)
   Genes: ESQG_RS09490 or WP_000965703.1

113. isopentadecanoyl-phosphatidate cytidylyltransferase, EC 2.7.7.41
   CTP + H+ + 1,2-diisopentadecanoyl-sn-glycerol 3-phosphate (13-methyl-tetradecanoyl, iso-C15) → CDP-1,2-diisopentadecanoylglycerol (13-methyl-tetradecanoyl, iso-C15) + Diphosphate  (cytosol)
   Genes: WP_000922446.1 or ESQG_RS17955 or ESQG_RS14750

114. isopentadecanoyl-CDPdiacylglycerolsn-glycerol-3-phosphate 3-phosphatidyltransferase, EC 2.7.8.5
   CDP-1,2-diisopentadecanoylglycerol (13-methyl-tetradecanoyl, iso-C15) + Glycerol 3-phosphate → CMP + H+ + Phosphatidylglycerophosphate (13-methyltetradecanoyl, iso-C15)  (cytosol)
   Genes: WP_001160187.1 or ESQG_RS20460 or ESQG_RS14745

115. isopentadecanoyl-Phosphatidylglycerophosphate phosphohydrolase, EC 3.1.3.27
   H2O + Phosphatidylglycerophosphate (13-methyltetradecanoyl, iso-C15) → Phosphatidylglycerol (13-methyltetradecanoyl, iso-C15) + phosphate  (cytosol)
   Genes: (WP_000154049.1 or ESQG_RS07870) or (ESQG_RS14095 or WP_001256538.1)

116. isopentadecanoyl-CDPdiacylglycerol-serine O-phosphatidyltransferase, EC 2.7.8.8
   CDP-1,2-diisopentadecanoylglycerol (13-methyl-tetradecanoyl, iso-C15) + L-serine → CMP + H+ + Phosphatidylserine (13-methyl-tetradecanoyl, iso-C15)  (cytosol)
   Genes: ESQG_RS23825

117. isopentadecanoyl-phosphatidylserine decarboxylase, EC 4.1.1.65
   H+ + Phosphatidylserine (13-methyl-tetradecanoyl, iso-C15) → CO2 + Phosphatidylethanolamine (13-methyl-tetradecanoyl, iso-C15)  (cytosol)
   Genes: ESQG_RS16035

118. isohexadecanoyl-glycerol-3-phosphate O-acyltransferase, EC 2.3.1.15
   Glycerol 3-phosphate + H+ + fa6coa,Iso-C16:0 CoA Isohexadecanoyl-CoA → 1-isohexadecanoyl-sn-glycerol 3-phosphate (14-methyl-pentadecanoyl, iso-C16) + CoA  (cytosol)
   Genes: (ESQG_RS15155 or WP_001272796.1) or (ESQG_RS13285 and ESQG_RS09315)

119. isohexadecanoyl-1-acylglycerol-3-phosphate O-acyltransferase, EC 2.3.1.51
   1-isohexadecanoyl-sn-glycerol 3-phosphate (14-methyl-pentadecanoyl, iso-C16) + fa6coa,Iso-C16:0 CoA Isohexadecanoyl-CoA → CoA + H+ + 1,2-diisohexadecanoyl-sn-glycerol 3-phosphate (14-methyl-pentadecanoyl, iso-C16)  (cytosol)
   Genes: WP_000965703.1 or ESQG_RS09490

120. isohexadecanoyl-phosphatidate cytidylyltransferase, EC 2.7.7.41
   CTP + H+ + 1,2-diisohexadecanoyl-sn-glycerol 3-phosphate (14-methyl-pentadecanoyl, iso-C16) → CDP-1,2-diisohexadecanoylglycerol (14-methyl-pentadecanoyl, iso-C16) + Diphosphate  (cytosol)
   Genes: ESQG_RS14750 or WP_000922446.1 or ESQG_RS17955

121. isohexadecanoyl-CDPdiacylglycerolsn-glycerol-3-phosphate 3-phosphatidyltransferase, EC 2.7.8.5
   CDP-1,2-diisohexadecanoylglycerol (14-methyl-pentadecanoyl, iso-C16) + Glycerol 3-phosphate → CMP + H+ + Phosphatidylglycerophosphate (14-methylpentadecanoyl, iso-C16)  (cytosol)
   Genes: ESQG_RS20460 or ESQG_RS14745 or WP_001160187.1

122. isohexadecanoyl-Phosphatidylglycerophosphate phosphohydrolase, EC 3.1.3.27
   H2O + Phosphatidylglycerophosphate (14-methylpentadecanoyl, iso-C16) → Phosphatidylglycerol (14-methylpentadecanoyl, iso-C16) + phosphate  (cytosol)
   Genes: (WP_000154049.1 or ESQG_RS07870) or (WP_001256538.1 or ESQG_RS14095)

123. isohexadecanoyl-CDPdiacylglycerol-serine O-phosphatidyltransferase, EC 2.7.8.8
   CDP-1,2-diisohexadecanoylglycerol (14-methyl-pentadecanoyl, iso-C16) + L-serine → CMP + H+ + Phosphatidylserine (14-methyl-pentadecanoyl, iso-C16)  (cytosol)
   Genes: ESQG_RS23825

124. isohexadecanoyl-phosphatidylserine decarboxylase, EC 4.1.1.65
   H+ + Phosphatidylserine (14-methyl-pentadecanoyl, iso-C16) → CO2 + Phosphatidylethanolamine (14-methyl-pentadecanoyl, iso-C16)  (cytosol)
   Genes: ESQG_RS16035

125. isoheptadecanoyl-glycerol-3-phosphate O-acyltransferase, EC 2.3.1.15
   Glycerol 3-phosphate + fa11coa, Iso-C17:0 CoA Isoheptadecanoyl-CoA → 1-isoheptadecanoyl-sn-glycerol 3-phosphate (15-methyl-hexadecanoyl, iso-C17) + CoA  (cytosol)
   Genes: (ESQG_RS15155 or WP_001272796.1) or (ESQG_RS09315 and ESQG_RS13285)

126. isoheptadecanoyl-1-acylglycerol-3-phosphate O-acyltransferase, EC 2.3.1.51
   1-isoheptadecanoyl-sn-glycerol 3-phosphate (15-methyl-hexadecanoyl, iso-C17) + fa11coa, Iso-C17:0 CoA Isoheptadecanoyl-CoA → CoA + 1,2-diisoheptadecanoyl-sn-glycerol 3-phosphate (15-methyl-hexadecanoyl, iso-C17)  (cytosol)
   Genes: ESQG_RS09490 or WP_000965703.1

127. isoheptadecanoyl-phosphatidate cytidylyltransferase, EC 2.7.7.41
   CTP + H+ + 1,2-diisoheptadecanoyl-sn-glycerol 3-phosphate (15-methyl-hexadecanoyl, iso-C17) → CDP-1,2-diisoheptadecanoylglycerol (15-methyl-hexadecanoyl, iso-C17) + Diphosphate  (cytosol)
   Genes: ESQG_RS14750 or WP_000922446.1 or ESQG_RS17955

128. isoheptadecanoyl-CDPdiacylglycerolsn-glycerol-3-phosphate 3-phosphatidyltransferase, EC 2.7.8.5
   CDP-1,2-diisoheptadecanoylglycerol (15-methyl-hexadecanoyl, iso-C17) + Glycerol 3-phosphate → CMP + H+ + Phosphatidylglycerophosphate (15-methyl-hexadecanoyl, iso-C17)  (cytosol)
   Genes: ESQG_RS20460 or ESQG_RS14745 or WP_001160187.1

129. isoheptadecanoyl-Phosphatidylglycerophosphate phosphohydrolase, EC 3.1.3.27
   H2O + Phosphatidylglycerophosphate (15-methyl-hexadecanoyl, iso-C17) → Phosphatidylglycerol (15-methyl-hexadecanoyl, iso-C17) + phosphate  (cytosol)
   Genes: (ESQG_RS07870 or WP_000154049.1) or (WP_001256538.1 or ESQG_RS14095)

130. isoheptadecanoyl-CDPdiacylglycerol-serine O-phosphatidyltransferase, EC 2.7.8.8
   CDP-1,2-diisoheptadecanoylglycerol (15-methyl-hexadecanoyl, iso-C17) + L-serine → CMP + H+ + Phosphatidylserine (15-methyl-hexadecanoyl, iso-C17)  (cytosol)
   Genes: ESQG_RS23825

131. isoheptadecanoyl-phosphatidylserine decarboxylase, EC 4.1.1.65
   H+ + Phosphatidylserine (15-methyl-hexadecanoyl, iso-C17) → CO2 + Phosphatidylethanolamine (15-methyl-hexadecanoyl, iso-C17)  (cytosol)
   Genes: ESQG_RS16035

132. Glycerol-3-Phosphate Dehydrogenase (NAD), EC 1.1.1.94
   Glycerol 3-phosphate + NAD+ ⇌ Dihydroxyacetone phosphate + H+ + NADH  (cytosol)
   Genes: ESQG_RS03275 or ESQG_RS03275

133. Alkaline Phosphatase, EC 3.1.3.1
   Dihydroxyacetone phosphate + H2O → glycerone + phosphate  (cytosol)
   Genes: ESQG_RS08040 or WP_001367728.1

134. Acyl-CoA:glycerone-phosphate O-acyltransferase
   Acyl coenzyme A + Dihydroxyacetone phosphate ⇌ 1-acylglycerone 3-phosphate(2-) + CoA + H+  (cytosol)
   Genes: WP_001122789.1 or ESQG_RS14995

135. glycerol-3-phosphate dehydrogenase (NADP), EC 1.1.1.94
   Glycerol 3-phosphate + NADP+ → Dihydroxyacetone phosphate + H+ + NADPH  (cytosol)
   Genes: ESQG_RS03275 or ESQG_RS03275

136. glycerol-3-phosphate dehydrogenase (ubiquinone-8), EC 1.1.99.5
   Glycerol 3-phosphate + Ubiquinone-8 → Dihydroxyacetone phosphate + Ubiquinol-8  (cytosol)
   Genes: WP_000448116.1

137. glycerol-3-phosphate dehydrogenase (menaquinone-8), EC 1.1.99.5
   Glycerol 3-phosphate + Menaquinone 8 → Dihydroxyacetone phosphate + Menaquinol 8  (cytosol)
   Genes: ESQG_RS05895 or ((ESQG_RS22045 or WP_000857257.1) and (ESQG_RS22050 or WP_001209921.1))

138. glycerol-3-phosphate dehydrogenase (demethylmenaquinone-8), EC 1.1.99.5
   2-Demethylmenaquinone 8 + Glycerol 3-phosphate → 2-Demethylmenaquinol 8 + Dihydroxyacetone phosphate  (cytosol)
   Genes: ESQG_RS05895 or ((WP_000857257.1 or ESQG_RS22045) and (WP_001209921.1 or ESQG_RS22050))

139. glycerol 3 phosphate dehydrogenase FAD irreversible
   FAD + Glycerol 3-phosphate → Dihydroxyacetone phosphate + FADH2  (cytosol)
   Genes: (WP_001209921.1 or ESQG_RS22050) or ESQG_RS05895 or (WP_000857257.1 or ESQG_RS22045) or WP_000448116.1

140. Phosphatidylserine syntase (n-C14:0), EC 2.7.8.8
   CDP-1,2-ditetradecanoylglycerol + L-serine → CMP + H+ + phosphatidylserine (ditetradecanoyl, n-C14:0)  (cytosol)
   Genes: ESQG_RS23825

141. Phosphatidylserine decarboxylase (n-C14:0), EC 4.1.1.65
   H+ + phosphatidylserine (ditetradecanoyl, n-C14:0) → CO2 + phosphatidylethanolamine (ditetradecanoyl, n-C14:0)  (cytosol)
   Genes: ESQG_RS16035

142. N-Acyl-L-amino-acid amidohydrolase
   N-Acyl-L-amino acid + H2O ⇌ R total + H+ + L-2-Amino acid  (cytosol)
   Genes: WP_001277809.1

143. 6-carboxyhexanoate-CoA ligase, EC 6.2.1.14
   ATP + CoA + Pimelate → AMP + Pimeloyl-CoA + Diphosphate  (cytosol)

144. diacylglycerol kinase (n-C12:0), EC 2.7.1.107
   1,2-Diacyl-sn-glycerol (didodecanoyl, n-C12:0) + ATP → ADP + H+ + 1,2-didodecanoyl-sn-glycerol 3-phosphate  (cytosol)
   Genes: ESQG_RS15160 or WP_000002907.1

145. diacylglycerol kinase (n-C14:0), EC 2.7.1.107
   1,2-Diacyl-sn-glycerol (ditetradecanoyl, n-C14:0) + ATP → ADP + H+ + 1,2-ditetradecanoyl-sn-glycerol 3-phosphate  (cytosol)
   Genes: ESQG_RS15160 or WP_000002907.1

146. diacylglycerol kinase (n-C14:1), EC 2.7.1.107
   1,2-Diacyl-sn-glycerol (ditetradec-7-enoyl, n-C14:1) + ATP → ADP + H+ + 1,2-ditetradec-7-enoyl-sn-glycerol 3-phosphate  (cytosol)
   Genes: ESQG_RS15160 or WP_000002907.1

147. diacylglycerol kinase (n-C16:0), EC 2.7.1.107
   1,2-Diacyl-sn-glycerol (dihexadecanoyl, n-C16:0) + ATP → ADP + H+ + 1,2-dihexadecanoyl-sn-glycerol 3-phosphate  (cytosol)
   Genes: ESQG_RS15160 or WP_000002907.1

148. diacylglycerol kinase (n-C16:1), EC 2.7.1.107
   1,2-Diacyl-sn-glycerol (dihexadec-9-enoyl, n-C16:1) + ATP → ADP + H+ + 1,2-dihexadec-9-enoyl-sn-glycerol 3-phosphate  (cytosol)
   Genes: WP_000002907.1 or ESQG_RS15160

149. diacylglycerol kinase (n-C18:0), EC 2.7.1.107
   1,2-Diacyl-sn-glycerol (dioctadecanoyl, n-C18:0) + ATP → ADP + H+ + 1,2-dioctadecanoyl-sn-glycerol 3-phosphate  (cytosol)
   Genes: ESQG_RS15160 or WP_000002907.1

150. diacylglycerol kinase (n-C18:1), EC 2.7.1.107
   1,2-Diacyl-sn-glycerol (dioctadec-11-enoyl, n-C18:1) + ATP → ADP + H+ + 1,2-dioctadec-11-enoyl-sn-glycerol 3-phosphate  (cytosol)
   Genes: WP_000002907.1 or ESQG_RS15160

151. Ethanolamine-Phosphate Cytidylyltransferase, EC 2.7.7.14
   (2-Aminoethyl)phosphonate + CTP + H+ → CMP-2-aminoethylphosphonate + Diphosphate  (cytosol)
   Genes: ESQG_RS06805

152. Glycerophosphodiester Phosphodiesterase (Glycerophosphocholine), EC 3.1.4.2, 3.1.4.46
   sn-Glycero-3-phosphocholine + H2O → Choline + Glycerol 3-phosphate + H+  (cytosol)
   Genes: (WP_000768973.1 or ESQG_RS05780 or WP_001067209.1) or ESQG_RS22035

153. Choline dehydrogenase (NADP)
   Choline + NADP+ ⇌ betaine aldehyde + H+ + NADPH  (cytosol)
   Genes: WP_050542807.1 or ESQG_RS04905 or WP_001389176.1 or ESQG_RS16540 or WP_000737352.1 or ESQG_RS18900 or WP_001058802.1 or ESQG_RS05030 or ESQG_RS13915

154. Phosphatidylcholine:Sterol O-Acyltransferase, EC 2.3.1.43
   cholesterol + Phosphatidylcholine → lysophosphatidylcholine + cholesterol ester  (cytosol)
   Genes: ESQG_RS11485 or WP_000118853.1

155. Lysolecithin 2,3-acylmutase
   2-Acyl-Sn-Glycero-3-Phosphocholine ⇌ lysophosphatidylcholine  (cytosol)
   Genes: WP_000071134.1 or ESQG_RS08710

156. anteisoheptadecanoyl-Diacylglycerol kinase, EC 2.7.1.107
   1,2-Dianteisoheptadecanoyl-sn-glycerol + ATP → ADP + H+ + 1,2-dianteisoheptadecanoyl-sn-glycerol 3-phosphate (14-methyl-hexadecanoyl, anteiso-C17)  (cytosol)
   Genes: WP_000002907.1 or ESQG_RS15160

157. anteisopentadecanoyl-Diacylglycerol kinase, EC 2.7.1.107
   1,2-Dianteisopentadecanoyl-sn-glycerol + ATP → ADP + H+ + 1,2-dianteisopentadecanoyl-sn-glycerol 3-phosphate (12-methyl-tetradecanoyl, anteiso-C15)  (cytosol)
   Genes: WP_000002907.1 or ESQG_RS15160

158. isoheptadecanoyl-Diacylglycerol kinase, EC 2.7.1.107
   1,2-Diisoheptadecanoyl-sn-glycerol + ATP → ADP + H+ + 1,2-diisoheptadecanoyl-sn-glycerol 3-phosphate (15-methyl-hexadecanoyl, iso-C17)  (cytosol)
   Genes: WP_000002907.1 or ESQG_RS15160

159. isohexadecanoyl-Diacylglycerol kinase, EC 2.7.1.107
   1,2-Diisohexadecanoyl-sn-glycerol + ATP → ADP + H+ + 1,2-diisohexadecanoyl-sn-glycerol 3-phosphate (14-methyl-pentadecanoyl, iso-C16)  (cytosol)
   Genes: WP_000002907.1 or ESQG_RS15160

160. isopentadecanoyl-Diacylglycerol kinase, EC 2.7.1.107
   1,2-Diisopentadecanoyl-sn-glycerol + ATP → ADP + H+ + 1,2-diisopentadecanoyl-sn-glycerol 3-phosphate (13-methyl-tetradecanoyl, iso-C15)  (cytosol)
   Genes: WP_000002907.1 or ESQG_RS15160

161. isotetradecanoyl-Diacylglycerol kinase, EC 2.7.1.107
   1,2-Diisotetradecanoyl-sn-glycerol + ATP → ADP + H+ + 1,2-diisotetradecanoyl-sn-glycerol 3-phosphate (12-methyl-tridecanoyl, iso-C14)  (cytosol)
   Genes: WP_000002907.1 or ESQG_RS15160

162. Lysophospholipase L1 (2-acylglycerophosphoethanolamine, n-C12:0), EC 3.1.1.5
   1-Acyl-sn-glycero-3-phosphoethanolamine (n-C12:0) + H2O → laurate + sn-Glycero-3-phosphoethanolamine + H+  (cytosol)
   Genes: WP_000487654.1 or ESQG_RS01080

163. Glycerophosphodiester phosphodiesterase (Glycerophosphoethanolamine), EC 3.1.4.46
   sn-Glycero-3-phosphoethanolamine + H2O → Ethanolamine + Glycerol 3-phosphate + H+  (cytosol)
   Genes: (ESQG_RS05780 or WP_001067209.1 or WP_000768973.1) or ESQG_RS22035

164. Lysophospholipase L1 (2-acylglycerophosphoethanolamine, n-C14:0), EC 3.1.1.5
   1-Acyl-sn-glycero-3-phosphoethanolamine (n-C14:0) + H2O → sn-Glycero-3-phosphoethanolamine + H+ + tetradecanoate (n-C14:0)  (cytosol)
   Genes: ESQG_RS01080 or WP_000487654.1

165. Lysophospholipase L1 (2-acylglycerophosphoethanolamine, n-C14:1), EC 3.1.1.5
   1-Acyl-sn-glycero-3-phosphoethanolamine (n-C14:1) + H2O → sn-Glycero-3-phosphoethanolamine + H+ + tetradecenoate (n-C14:1)  (cytosol)
   Genes: ESQG_RS01080 or WP_000487654.1

166. Lysophospholipase L1 (2-acylglycerophosphoethanolamine, n-C16:0), EC 3.1.1.5
   1-Acyl-sn-glycero-3-phosphoethanolamine (n-C16:0) + H2O → sn-Glycero-3-phosphoethanolamine + H+ + Hexadecanoate (n-C16:0)  (cytosol)
   Genes: ESQG_RS01080 or WP_000487654.1

167. Lysophospholipase L1 (2-acylglycerophosphoethanolamine, n-C16:1), EC 3.1.1.5
   1-Acyl-sn-glycero-3-phosphoethanolamine (n-C16:1) + H2O → sn-Glycero-3-phosphoethanolamine + H+ + Hexadecenoate (n-C16:1)  (cytosol)
   Genes: WP_000487654.1 or ESQG_RS01080

168. Lysophospholipase L1 (2-acylglycerophosphoethanolamine, n-C18:0), EC 3.1.1.5
   1-Acyl-sn-glycero-3-phosphoethanolamine (n-C18:0) + H2O → sn-Glycero-3-phosphoethanolamine + H+ + octadecanoate (n-C18:0)  (cytosol)
   Genes: WP_000487654.1 or ESQG_RS01080

169. Lysophospholipase L1 (2-acylglycerophosphoethanolamine, n-C18:1), EC 3.1.1.5
   1-Acyl-sn-glycero-3-phosphoethanolamine (n-C18:1) + H2O → sn-Glycero-3-phosphoethanolamine + H+ + octadecenoate (n-C18:1)  (cytosol)
   Genes: WP_000487654.1 or ESQG_RS01080

170. Lysophospholipase L1 (2-acylglycerophosphoglycerol, n-C12:0), EC 3.1.1.5
   1-Acyl-sn-glycero-3-phosphoglycerol (n-C12:0) + H2O → laurate + Glycerophosphoglycerol + H+  (cytosol)
   Genes: ESQG_RS01080 or WP_000487654.1

171. Glycerophosphodiester phosphodiesterase (Glycerophosphoglycerol), EC 3.1.4.46
   Glycerophosphoglycerol + H2O → Glycerol 3-phosphate + Glycerol + H+  (cytosol)
   Genes: (WP_001067209.1 or ESQG_RS05780 or WP_000768973.1) or ESQG_RS22035

172. Lysophospholipase L1 (2-acylglycerophosphoglycerol, n-C14:0), EC 3.1.1.5
   1-Acyl-sn-glycero-3-phosphoglycerol (n-C14:0) + H2O → Glycerophosphoglycerol + H+ + tetradecanoate (n-C14:0)  (cytosol)
   Genes: WP_000487654.1 or ESQG_RS01080

173. Lysophospholipase L1 (2-acylglycerophosphoglycerol, n-C14:1), EC 3.1.1.5
   1-Acyl-sn-glycero-3-phosphoglycerol (n-C14:1) + H2O → Glycerophosphoglycerol + H+ + tetradecenoate (n-C14:1)  (cytosol)
   Genes: ESQG_RS01080 or WP_000487654.1

174. Lysophospholipase L1 (2-acylglycerophosphoglycerol, n-C16:0), EC 3.1.1.5
   1-Acyl-sn-glycero-3-phosphoglycerol (n-C16:0) + H2O → Glycerophosphoglycerol + H+ + Hexadecanoate (n-C16:0)  (cytosol)
   Genes: WP_000487654.1 or ESQG_RS01080

175. Lysophospholipase L1 (2-acylglycerophosphoglycerol, n-C16:1), EC 3.1.1.5
   1-Acyl-sn-glycero-3-phosphoglycerol (n-C16:1) + H2O → Glycerophosphoglycerol + H+ + Hexadecenoate (n-C16:1)  (cytosol)
   Genes: WP_000487654.1 or ESQG_RS01080

176. Lysophospholipase L1 (2-acylglycerophosphoglycerol, n-C18:0), EC 3.1.1.5
   1-Acyl-sn-glycero-3-phosphoglycerol (n-C18:0) + H2O → Glycerophosphoglycerol + H+ + octadecanoate (n-C18:0)  (cytosol)
   Genes: WP_000487654.1 or ESQG_RS01080

177. Lysophospholipase L1 (2-acylglycerophosphoglycerol, n-C18:1), EC 3.1.1.5
   1-Acyl-sn-glycero-3-phosphoglycerol (n-C18:1) + H2O → Glycerophosphoglycerol + H+ + octadecenoate (n-C18:1)  (cytosol)
   Genes: ESQG_RS01080 or WP_000487654.1

178. Lysophospholipase L2 (2-acylglycerophosphotidate, n-C12:0), EC 3.1.1.5
   2-dodecanoyl-sn-glycerol 3-phosphate + H2O → laurate + Glycerol 3-phosphate + 2 H+  (cytosol)
   Genes: ESQG_RS01080 or WP_000487654.1

179. Lysophospholipase L2 (2-acylglycerophosphotidate, n-C14:0), EC 3.1.1.5
   2-tetradecanoyl-sn-glycerol 3-phosphate + H2O → Glycerol 3-phosphate + 2 H+ + tetradecanoate (n-C14:0)  (cytosol)
   Genes: ESQG_RS01080 or WP_000487654.1

180. Lysophospholipase L2 (2-acylglycerophosphotidate, n-C14:1), EC 3.1.1.5
   2-tetradec-7-enoyl-sn-glycerol 3-phosphate + H2O → Glycerol 3-phosphate + 2 H+ + tetradecenoate (n-C14:1)  (cytosol)
   Genes: ESQG_RS01080 or WP_000487654.1

181. Lysophospholipase L2 (2-acylglycerophosphotidate, n-C16:0), EC 3.1.1.5
   2-hexadecanoyl-sn-glycerol 3-phosphate + H2O → Glycerol 3-phosphate + 2 H+ + Hexadecanoate (n-C16:0)  (cytosol)
   Genes: ESQG_RS01080 or WP_000487654.1

182. Lysophospholipase L2 (2-acylglycerophosphotidate, n-C16:1), EC 3.1.1.5
   2-hexadec-9-enoyl-sn-glycerol 3-phosphate + H2O → Glycerol 3-phosphate + 2 H+ + Hexadecenoate (n-C16:1)  (cytosol)
   Genes: WP_000487654.1 or ESQG_RS01080

183. Lysophospholipase L2 (2-acylglycerophosphotidate, n-C18:0), EC 3.1.1.5
   2-octadecanoyl-sn-glycerol 3-phosphate + H2O → Glycerol 3-phosphate + 2 H+ + octadecanoate (n-C18:0)  (cytosol)
   Genes: ESQG_RS01080 or WP_000487654.1

184. Lysophospholipase L2 (2-acylglycerophosphotidate, n-C18:1), EC 3.1.1.5
   2-octadec-11-enoyl-sn-glycerol 3-phosphate + H2O → Glycerol 3-phosphate + 2 H+ + octadecenoate (n-C18:1)  (cytosol)
   Genes: WP_000487654.1 or ESQG_RS01080

185. Lysophospholipase L2 (2-acylglycerophosphoethanolamine, n-C12:0), EC 3.1.1.5
   2-Acyl-sn-glycero-3-phosphoethanolamine (n-C12:0) + H2O → laurate + sn-Glycero-3-phosphoethanolamine + H+  (cytosol)
   Genes: ESQG_RS01080 or WP_000487654.1

186. Lysophospholipase L2 (2-acylglycerophosphoethanolamine, n-C14:0), EC 3.1.1.5
   2-Acyl-sn-glycero-3-phosphoethanolamine (n-C14:0) + H2O → sn-Glycero-3-phosphoethanolamine + H+ + tetradecanoate (n-C14:0)  (cytosol)
   Genes: ESQG_RS01080 or WP_000487654.1

187. Lysophospholipase L2 (2-acylglycerophosphoethanolamine, n-C14:1), EC 3.1.1.5
   2-Acyl-sn-glycero-3-phosphoethanolamine (n-C14:1) + H2O → sn-Glycero-3-phosphoethanolamine + H+ + tetradecenoate (n-C14:1)  (cytosol)
   Genes: ESQG_RS01080 or WP_000487654.1

188. Lysophospholipase L2 (2-acylglycerophosphoethanolamine, n-C16:0), EC 3.1.1.5
   2-Acyl-sn-glycero-3-phosphoethanolamine (n-C16:0) + H2O → sn-Glycero-3-phosphoethanolamine + H+ + Hexadecanoate (n-C16:0)  (cytosol)
   Genes: WP_000487654.1 or ESQG_RS01080

189. Lysophospholipase L2 (2-acylglycerophosphoethanolamine, n-C16:1), EC 3.1.1.5
   2-Acyl-sn-glycero-3-phosphoethanolamine (n-C16:1) + H2O → sn-Glycero-3-phosphoethanolamine + H+ + Hexadecenoate (n-C16:1)  (cytosol)
   Genes: WP_000487654.1 or ESQG_RS01080

190. Lysophospholipase L2 (2-acylglycerophosphoethanolamine, n-C18:0), EC 3.1.1.5
   2-Acyl-sn-glycero-3-phosphoethanolamine (n-C18:0) + H2O → sn-Glycero-3-phosphoethanolamine + H+ + octadecanoate (n-C18:0)  (cytosol)
   Genes: ESQG_RS01080 or WP_000487654.1

191. Lysophospholipase L2 (2-acylglycerophosphoethanolamine, n-C18:1), EC 3.1.1.5
   2-Acyl-sn-glycero-3-phosphoethanolamine (n-C18:1) + H2O → sn-Glycero-3-phosphoethanolamine + H+ + octadecenoate (n-C18:1)  (cytosol)
   Genes: WP_000487654.1 or ESQG_RS01080

192. Lysophospholipase L2 (2-acylglycerophosphoglycerol, n-C12:0), EC 3.1.1.5
   2-Acyl-sn-glycero-3-phosphoglycerol (n-C12:0) + H2O → laurate + Glycerophosphoglycerol + H+  (cytosol)
   Genes: WP_000487654.1 or ESQG_RS01080

193. Lysophospholipase L2 (2-acylglycerophosphoglycerol, n-C14:0), EC 3.1.1.5
   2-Acyl-sn-glycero-3-phosphoglycerol (n-C14:0) + H2O → Glycerophosphoglycerol + H+ + tetradecanoate (n-C14:0)  (cytosol)
   Genes: ESQG_RS01080 or WP_000487654.1

194. Lysophospholipase L2 (2-acylglycerophosphoglycerol, n-C14:1), EC 3.1.1.5
   2-Acyl-sn-glycero-3-phosphoglycerol (n-C14:1) + H2O → Glycerophosphoglycerol + H+ + tetradecenoate (n-C14:1)  (cytosol)
   Genes: WP_000487654.1 or ESQG_RS01080

195. Lysophospholipase L2 (2-acylglycerophosphoglycerol, n-C16:0), EC 3.1.1.5
   2-Acyl-sn-glycero-3-phosphoglycerol (n-C16:0) + H2O → Glycerophosphoglycerol + H+ + Hexadecanoate (n-C16:0)  (cytosol)
   Genes: WP_000487654.1 or ESQG_RS01080

196. Lysophospholipase L2 (2-acylglycerophosphoglycerol, n-C16:1), EC 3.1.1.5
   2-Acyl-sn-glycero-3-phosphoglycerol (n-C16:1) + H2O → Glycerophosphoglycerol + H+ + Hexadecenoate (n-C16:1)  (cytosol)
   Genes: ESQG_RS01080 or WP_000487654.1

197. Lysophospholipase L2 (2-acylglycerophosphoglycerol, n-C18:0), EC 3.1.1.5
   2-Acyl-sn-glycero-3-phosphoglycerol (n-C18:0) + H2O → Glycerophosphoglycerol + H+ + octadecanoate (n-C18:0)  (cytosol)
   Genes: ESQG_RS01080 or WP_000487654.1

198. Lysophospholipase L2 (2-acylglycerophosphoglycerol, n-C18:1), EC 3.1.1.5
   2-Acyl-sn-glycero-3-phosphoglycerol (n-C18:1) + H2O → Glycerophosphoglycerol + H+ + octadecenoate (n-C18:1)  (cytosol)
   Genes: WP_000487654.1 or ESQG_RS01080

199. Serine-phosphoethanolamine ethanolaminephosphohydrolase
   H2O + Serine phosphoethanolamine ⇌ O-phosphonatoethanaminium(1-) + H+ + L-serine  (cytosol)
   Genes: ESQG_RS01770 or ESQG_RS09440

200. Phosphoethanolamine Cytidyltransferase, EC 2.7.7.14
   CTP + O-phosphonatoethanaminium(1-) + H+ → CDP-ethanolamine(1-) + Diphosphate  (cytosol)
   Genes: ESQG_RS06805

201. Alkyl Acylglycerol Phosphoethanolamine Transferase
   1-alkyl 2-acylglycerol + CDP-ethanolamine(1-) + H+ → 1-alkyl 2-acylglycerol 3-phosphoethanolamine + CMP + H2O  (cytosol)
   Genes: ESQG_RS17520 or WP_000964126.1

202. S-Adenosyl-L-Methionine:Ethanolamine-Phosphate N-Methyltransferase, EC 2.1.1.103
   S-Adenosyl-L-methionine + O-phosphonatoethanaminium(1-) ⇌ N-methylethanolaminium phosphate(1-) + S-Adenosyl-L-homocysteine + H+  (cytosol)
   Genes: WP_000139044.1

203. CTP:N-methylethanolamine-phosphate cytidylyltransferase
   N-methylethanolaminium phosphate(1-) + CTP + H+ ⇌ CDP-N-methylethanolamine + Diphosphate  (cytosol)
   Genes: WP_000246138.1 or ESQG_RS10930